One subsystem of NP_bin_27_pep (JianfengLiu1/Biohydrogen_GEMs_iMeta), a genome-scale metabolic model of an organism or community that the file does not name: 5 reactions.
The model file names no subsystems; reactions are grouped by the subsystem or pathway that their identifiers have in BiGG, VMH, KEGG or MetaCyc, so a group may be only a fragment of its pathway.

1. Benzoylsuccinyl-CoA thiolase
   Coenzyme A + 4 H+ + O-Succinylbenzoyl-CoA ⇌ Benzoyl-CoA + Succinyl-CoA  (cytosol)
   MetaNetX MNXR96324

2. Succinyl:benzoate CoA transferase
   Benzoate + 4 H+ + Succinyl-CoA ⇌ Benzoyl-CoA + Succinate  (cytosol)
   MetaNetX MNXR104614

3. Succinyl:4-hydroxybenzoate CoA transferase
   4-Hydroxybenzoate + Succinyl-CoA ⇌ 4 hydroxybenoyl CoA + Succinate  (cytosol)

4. 4-hydroxybenzoylCoA reducatse
   4 hydroxybenoyl CoA + Ferredoxin (reduced form 4:2) + 6 H+ → Ferredoxin (oxidized form 4:2) + Benzoyl-CoA + H2O  (cytosol)

5. 4-hydroxybenzaldehyde dehydrogenase, EC 1.2.1.28, 1.2.1.64
   4-Hydroxybenzaldehyde + H2O + Nicotinamide adenine dinucleotide → 4-Hydroxybenzoate + 2 H+ + Nicotinamide adenine dinucleotide - reduced  (cytosol)
   Rhea http://identifiers.org/rhea/20305,http://identifiers.org/rhea/20306,http://identifiers.org/rhea/20307,http://identifiers.org/rhea/20308

Subsystem: Aromatic Compound degradation